# Teichoic acid biosynthesis - Sphingobacterium sp. B29
KEGG pathway sphn00552
Organism: Sphingobacterium sp. B29 (Prokaryotes > Bacteria > Bacteroidota > Sphingobacterium)
Projected from a reference pathway through KEGG orthologs, so not all of it need apply to this organism.
Class: Metabolism > Glycan biosynthesis and metabolism

## Reactions
* di-trans,poly-cis-Undecaprenyl diphosphate => di-trans,poly-cis-Undecaprenyl phosphate. di-trans,poly-cis-Undecaprenyl diphosphate + H2O <=> di-trans,poly-cis-Undecaprenyl phosphate + Orthophosphate (R05627, EC 3.6.1.27). Catalysed by undecaprenyl-diphosphatase: BV902_19145.
* UDP-N-acetyl-D-glucosamine + di-trans,poly-cis-Undecaprenyl phosphate => N-Acetyl-alpha-D-glucosaminyl-diphospho-ditrans,octacis-undecaprenol. UDP-N-acetyl-D-glucosamine + di-trans,poly-cis-Undecaprenyl phosphate <=> N-Acetyl-alpha-D-glucosaminyl-diphospho-ditrans,octacis-undecaprenol + UMP (R12859, EC 2.7.8.33). Catalysed by UDP-GlcNAc:undecaprenyl-phosphate/decaprenyl-phosphate GlcNAc-1-phosphate transferase: BV902_01950.
* UDP-D-glucose + 1,2-Diacyl-sn-glycerol => alpha-Glc-DAG. UDP-D-glucose + 1,2-Diacyl-sn-glycerol <=> UDP + alpha-Glc-DAG (R12902, EC 2.4.1.337). Catalysed by 1,2-diacylglycerol 3-alpha-glucosyltransferase: BV902_02255.
